Prevotella_35 (cgj-tang/MAMBO_MCMC_run): Lysine biosynthesis
Organism: an organism or community that the file does not name
6 reactions and 6 genes.
The model file names no subsystems; reactions are grouped by the subsystem or pathway that their identifiers have in BiGG, VMH, KEGG or MetaCyc, so a group may be only a fragment of its pathway.

reaction | equation | compartment | EC | gene rule | PMID
rxn01991_c0: meso-2,6-diaminoheptanedioate:NADP+ oxidoreductase (deaminating) | H2O + NADP + meso-2,6-Diaminopimelate <=> NADPH + NH3 + H+ + L-2-Amino-6-oxopimelate | cytosol_0 | 1.4.1.16 | kb|g.2638.peg.1758 | -
rxn03012_c0: rxn03012 | L-2-Amino-6-oxopimelate => H2O + H+ + tetrahydrodipicolinate | cytosol_0 | 3.5.99.- | unknown gene | -
rxn02929_c0: 2,3,4,5-Tetrahydrodipicolinate:NADP+ oxidoreductase | NADP + tetrahydrodipicolinate <=> NADPH + H+ + Dihydrodipicolinate | cytosol_0 | 1.3.1.26 | kb|g.2638.peg.756 | -
rxn02011_c0: UDP-N-acetylmuramoyl-L-alanyl-D-glutamate:meso-2,6- | ATP + meso-2,6-Diaminopimelate + UDP-N-acetylmuramoyl-L-alanyl-D-glutamate => ADP + Phosphate + H+ + UDP-N-acetylmuramoyl-L-alanyl-D-gamma-glutamyl-meso-2-6-diaminopimelate | cytosol_0 | 6.3.2.13 | kb|g.2638.peg.201 | -
rxn03164_c0: UDP-N-acetylmuramoyl-L-alanyl-D-glutamyl-meso-2,6- | ATP + Ala-Ala + UDP-N-acetylmuramoyl-L-alanyl-D-gamma-glutamyl-meso-2-6-diaminopimelate => ADP + Phosphate + H+ + UDP-N-acetylmuramoyl-L-alanyl-D-glutamyl-6-carboxy-L-lysyl-D-alanyl- D-alanine | cytosol_0 | 6.3.2.10, 6.3.2.15 | (kb|g.2638.peg.2351) or (kb|g.2638.peg.1436) | -
rxn00313_c0: meso-2,6-Diaminoheptanedioate carboxy-lyase | H+ + meso-2,6-Diaminopimelate <=> CO2 + L-Lysine | cytosol_0 | 4.1.1.20 | kb|g.2638.peg.2086 | -